KBase model GCF_000009125.1: Alternate Carbon Metabolism
Organism: Ralstonia pseudosolanacearum GMI1000
4 reactions and 4 genes.
The model file names no subsystems; reactions are grouped by the subsystem or pathway that their identifiers have in BiGG, VMH, KEGG or MetaCyc, so a group may be only a fragment of its pathway.

1. Glycolate oxidase
   Glycolate + Ubiquinone-8 <=> Glyoxalate + Ubiquinol-8  (cytosol)
   Genes: RS_RS13350 and RS_RS13355 and RS_RS13360

2. Glycolate oxidase
   Glycolate + Menaquinone 8 => Glyoxalate + Menaquinol 8  (cytosol)
   Genes: RS_RS13350 and RS_RS13355 and RS_RS13360

3. Glycolate oxidase
   Glycolate + 2-Demethylmenaquinone 8 => Glyoxalate + 2-Demethylmenaquinol 8  (cytosol)
   Genes: RS_RS13350 and RS_RS13355 and RS_RS13360

4. Amylomaltase (maltohexaose), EC 2.4.1.25
   Maltose + Maltohexaose <=> D-Glucose + Maltoheptaose  (cytosol)
   Genes: RS_RS18290